One subsystem of Generated by homology with MetaCyc database (JunGeng/Microbiota-D3), a genome-scale metabolic model of an organism or community that the file does not name: 3 reactions and 4 genes.

1. (S)-2-aceto-2-hydroxybutanoate synthase;acetohydroxybutanoate synthase;pyruvate:2-oxobutanoate acetaldehydetransferase (decarboxylating), EC 2.2.1.6
   2-oxobutanoate + H+ + pyruvate -> (S)-2-aceto-2-hydroxybutanoate + CO2  (system)
   Genes: WP_004610956.1 or WP_004610962.1

2. (R)-2,3-dihydroxy-3-methylpentanoate isomeroreductase;(R)-2,3-dihydroxy-3-methylpentanoate:NADP+ oxidoreductase (isomerizing), EC 1.1.1.86
   (S)-2-aceto-2-hydroxybutanoate + NADPH + H+ -> (R)-2,3-dihydroxy-3-methylpentanoate + NADP+  (system)
   Genes: WP_004610957.1

3. 2,3-dihydroxy-3-methylvalerate hydro-lyase;(R)-2,3-dihydroxy-3-methylpentanoate dehydratase;dihydroxy-acid dehydratase, EC 4.2.1.9
   (R)-2,3-dihydroxy-3-methylpentanoate -> (S)-3-methyl-2-oxopentanoate + H2O  (system)
   Genes: WP_004610961.1

Genes: WP_004610961.1, WP_004610956.1, WP_004610962.1, WP_004610957.1

Subsystem: L-isoleucine biosynthesis III